A KEGG organism pathway
Organism: Tropheryma whipplei TW08/27 (Prokaryotes > Bacteria > Actinomycetota > Tropheryma)
Projected from a reference pathway through KEGG orthologs, so not all of it need apply to this organism.

Reactions:
* L-Leucine <=> 4-Methyl-2-oxopentanoate. L-Leucine + 2-Oxoglutarate <=> 4-Methyl-2-oxopentanoate + L-Glutamate (R01090, EC 2.6.1.42). Catalysed by branched-chain amino acid aminotransferase: ilvE (TW564).
* 4-Methyl-2-oxopentanoate + Thiamin diphosphate => 3-Methyl-1-hydroxybutyl-ThPP. 4-Methyl-2-oxopentanoate + Thiamin diphosphate <=> 3-Methyl-1-hydroxybutyl-ThPP + CO2 (R07601, EC 1.2.4.4). Catalysed by 2-oxoisovalerate dehydrogenase E1 component subunit alpha: pdhA (TW799); 2-oxoisovalerate dehydrogenase E1 component subunit beta: pdhB (TW798).
* 3-Methyl-1-hydroxybutyl-ThPP + Enzyme N6-(lipoyl)lysine <=> [Dihydrolipoyllysine-residue (2-methylpropanoyl)transferase] S-(3-methylbutanoyl)dihydrolipoyllysine + Thiamin diphosphate (R07602, EC 1.2.4.4). Catalysed by 2-oxoisovalerate dehydrogenase E1 component subunit alpha: pdhA; 2-oxoisovalerate dehydrogenase E1 component subunit beta: pdhB.
* [Dihydrolipoyllysine-residue (2-methylpropanoyl)transferase] S-(3-methylbutanoyl)dihydrolipoyllysine => 3-Methylbutanoyl-CoA + Enzyme N6-(dihydrolipoyl)lysine. 3-Methylbutanoyl-CoA + Enzyme N6-(dihydrolipoyl)lysine <=> CoA + [Dihydrolipoyllysine-residue (2-methylpropanoyl)transferase] S-(3-methylbutanoyl)dihydrolipoyllysine (R04097, EC 2.3.1.168). Catalysed by 2-oxoisovalerate dehydrogenase E2 component (dihydrolipoyl transacylase): pdhC (TW797).
* Enzyme N6-(dihydrolipoyl)lysine => Enzyme N6-(lipoyl)lysine. Enzyme N6-(dihydrolipoyl)lysine + NAD+ <=> Enzyme N6-(lipoyl)lysine + NADH + H+ (R07618, EC 1.8.1.4). Catalysed by dihydrolipoyl dehydrogenase: acoL (TW260).
* Propanoyl-CoA => (S)-Methylmalonyl-CoA. ATP + Propanoyl-CoA + HCO3- <=> ADP + Orthophosphate + (S)-Methylmalonyl-CoA (R01859, EC 6.4.1.3). Catalysed by acetyl-CoA/propionyl-CoA/long-chain acyl-CoA carboxylase, biotin carboxylase, biotin carboxyl carrier protein: TW020; propionyl-CoA/long-chain acyl-CoA carboxylase carboxyl transferase subunit: pccB (TW025).
* 3-Methyl-2-oxobutanoic acid + Thiamin diphosphate => 2-Methyl-1-hydroxypropyl-ThPP. 3-Methyl-2-oxobutanoic acid + Thiamin diphosphate <=> 2-Methyl-1-hydroxypropyl-ThPP + CO2 (R07599, EC 1.2.4.4). Catalysed by 2-oxoisovalerate dehydrogenase E1 component subunit alpha: pdhA; 2-oxoisovalerate dehydrogenase E1 component subunit beta: pdhB.
* 2-Methyl-1-hydroxypropyl-ThPP + Enzyme N6-(lipoyl)lysine <=> [Dihydrolipoyllysine-residue (2-methylpropanoyl)transferase] S-(2-methylpropanoyl)dihydrolipoyllysine + Thiamin diphosphate (R07600, EC 1.2.4.4). Catalysed by 2-oxoisovalerate dehydrogenase E1 component subunit alpha: pdhA; 2-oxoisovalerate dehydrogenase E1 component subunit beta: pdhB.
* (S)-3-Methyl-2-oxopentanoic acid + Thiamin diphosphate => 2-Methyl-1-hydroxybutyl-ThPP. (S)-3-Methyl-2-oxopentanoic acid + Thiamin diphosphate <=> 2-Methyl-1-hydroxybutyl-ThPP + CO2 (R07603, EC 1.2.4.4). Catalysed by 2-oxoisovalerate dehydrogenase E1 component subunit alpha: pdhA; 2-oxoisovalerate dehydrogenase E1 component subunit beta: pdhB.
* Enzyme N6-(lipoyl)lysine + 2-Methyl-1-hydroxybutyl-ThPP => [Dihydrolipoyllysine-residue (2-methylpropanoyl)transferase] S-(2-methylbutanoyl)dihydrolipoyllysine + Thiamin diphosphate. 2-Methyl-1-hydroxybutyl-ThPP + Enzyme N6-(lipoyl)lysine <=> [Dihydrolipoyllysine-residue (2-methylpropanoyl)transferase] S-(2-methylbutanoyl)dihydrolipoyllysine + Thiamin diphosphate (R07604, EC 1.2.4.4). Catalysed by 2-oxoisovalerate dehydrogenase E1 component subunit alpha: pdhA; 2-oxoisovalerate dehydrogenase E1 component subunit beta: pdhB.
* [Dihydrolipoyllysine-residue (2-methylpropanoyl)transferase] S-(2-methylbutanoyl)dihydrolipoyllysine => (S)-2-Methylbutanoyl-CoA + Enzyme N6-(dihydrolipoyl)lysine. (S)-2-Methylbutanoyl-CoA + Enzyme N6-(dihydrolipoyl)lysine <=> CoA + [Dihydrolipoyllysine-residue (2-methylpropanoyl)transferase] S-(2-methylbutanoyl)dihydrolipoyllysine (R03174, EC 2.3.1.168). Catalysed by 2-oxoisovalerate dehydrogenase E2 component (dihydrolipoyl transacylase): pdhC.
* [Dihydrolipoyllysine-residue (2-methylpropanoyl)transferase] S-(2-methylpropanoyl)dihydrolipoyllysine => 2-Methylpropanoyl-CoA + Enzyme N6-(dihydrolipoyl)lysine. 2-Methylpropanoyl-CoA + Enzyme N6-(dihydrolipoyl)lysine <=> CoA + [Dihydrolipoyllysine-residue (2-methylpropanoyl)transferase] S-(2-methylpropanoyl)dihydrolipoyllysine (R02662, EC 2.3.1.168). Catalysed by 2-oxoisovalerate dehydrogenase E2 component (dihydrolipoyl transacylase): pdhC.
* L-Valine <=> 3-Methyl-2-oxobutanoic acid. L-Valine + 2-Oxoglutarate <=> 3-Methyl-2-oxobutanoic acid + L-Glutamate (R01214, EC 2.6.1.42). Catalysed by branched-chain amino acid aminotransferase: ilvE.
* L-Isoleucine <=> (S)-3-Methyl-2-oxopentanoic acid. L-Isoleucine + 2-Oxoglutarate <=> (S)-3-Methyl-2-oxopentanoic acid + L-Glutamate (R02199, EC 2.6.1.42). Catalysed by branched-chain amino acid aminotransferase: ilvE.
* L-3-Aminoisobutanoate <=> (S)-Methylmalonate semialdehyde. L-3-Aminoisobutanoate + 2-Oxoglutarate <=> (S)-Methylmalonate semialdehyde + L-Glutamate (R04188, EC 2.6.1.22). Catalysed by 4-aminobutyrate aminotransferase / (S)-3-amino-2-methylpropionate transaminase / 5-aminovalerate transaminase: gabT (TW652).

This pathway is Valine, leucine and isoleucine degradation - Tropheryma whipplei TW08/27.
KEGG pathway tws00280
Class: Metabolism > Amino acid metabolism
